Citric Acid Cycle in an organism or community that the file does not name
Subsystem of G2M07 (sirno/niche_expansion_data), a genome-scale metabolic model of an organism or community that the file does not name. It holds 13 reactions and 14 genes.
The model file names no subsystems; reactions are grouped by the subsystem or pathway that their identifiers have in BiGG, VMH, KEGG or MetaCyc, so a group may be only a fragment of its pathway.

1. Oxoglutarate dehydrogenase (dihydrolipoamide S-succinyltransferase), EC 2.3.1.61
   CoA + S Succinyldihydrolipoamide → Succinyl-CoA + Dihydrolipoamide  (cytosol)
   Genes: SEED_fig_6666666_304741_peg_2229

2. Succinyl-CoA synthetase (ADP-forming), EC 6.2.1.5
   ATP + CoA + Succinate ⇌ ADP + Phosphate + Succinyl-CoA  (cytosol)
   Genes: SEED_fig_6666666_304741_peg_2231 and SEED_fig_6666666_304741_peg_2232

3. Fumarate reductase, EC 1.3.99.1
   2-Demethylmenaquinol 8 + Fumarate → 2-Demethylmenaquinone 8 + Succinate  (cytosol)

4. Fumarase, EC 4.2.1.2
   Fumarate + H2O ⇌ L-Malate  (cytosol)
   Genes: SEED_fig_6666666_304741_peg_3121

5. Malate dehydrogenase (ubiquinone 8 as acceptor)
   L-Malate + Ubiquinone-8 → Oxaloacetate + Ubiquinol-8  (cytosol)
   Genes: SEED_fig_6666666_304741_peg_1724

6. Citrate synthase, EC 2.3.3.3
   Acetyl-CoA + H2O + Oxaloacetate → Citrate + CoA + H+  (cytosol)
   Genes: SEED_fig_6666666_304741_peg_2222

7. Aconitase, EC 4.2.1.3
   Citrate ⇌ Isocitrate  (cytosol)
   Genes: SEED_fig_6666666_304741_peg_1422

8. Aconitase (half-reaction B, Isocitrate hydro-lyase), EC 4.2.1.3
   Cis-Aconitate + H2O ⇌ Isocitrate  (cytosol)
   Genes: SEED_fig_6666666_304741_peg_1422

9. Isocitrate dehydrogenase (NADP), EC 1.1.1.42
   Isocitrate + NADP+ ⇌ 2-Oxoglutarate + CO2 + NADPH  (cytosol)
   Genes: SEED_fig_6666666_304741_peg_2251

10. 2-Oxogluterate dehydrogenase, EC 2.3.1.61
   2-Oxoglutarate + CoA + NAD+ → CO2 + NADH + Succinyl-CoA  (cytosol)
   Genes: SEED_fig_6666666_304741_peg_2229 or (SEED_fig_6666666_304741_peg_2228 and SEED_fig_6666666_304741_peg_2229 and SEED_fig_6666666_304741_peg_2230)

11. Aconitase (half-reaction A, Citrate hydro-lyase), EC 4.2.1.3
   Citrate ⇌ Cis-Aconitate + H2O  (cytosol)
   Genes: SEED_fig_6666666_304741_peg_1422

12. Malate dehydrogenase (menaquinone 8 as acceptor)
   L-Malate + Menaquinone 8 → Menaquinol 8 + Oxaloacetate  (cytosol)
   Genes: SEED_fig_6666666_304741_peg_1724

13. Succinate dehydrogenase, EC 1.3.5.1
   FADH2 + Fumarate → FAD + Succinate  (cytosol)
   Genes: SEED_fig_6666666_304741_peg_2226 or (SEED_fig_6666666_304741_peg_2223 and SEED_fig_6666666_304741_peg_2224 and SEED_fig_6666666_304741_peg_2225 and SEED_fig_6666666_304741_peg_2226)